Pathway: Pyruvate metabolism - Janthinobacterium sp. 1_2014MBL_MicDiv
KEGG pathway jaz00620
Organism: Janthinobacterium sp. 1_2014MBL_MicDiv (Prokaryotes > Bacteria > Betaproteobacteria > Janthinobacterium)
The steps and any description are KEGG's general ones. This genome's genes are matched to them by orthology.
Class: Metabolism > Carbohydrate metabolism

Pyruvate oxidation, pyruvate => acetyl-CoA (module M00307, complete in this genome):
(1) Pyruvate + Thiamin diphosphate => 2-(alpha-Hydroxyethyl)thiamine diphosphate. Pyruvate + Thiamin diphosphate <=> 2-(alpha-Hydroxyethyl)thiamine diphosphate + CO2 (R00014, EC 1.2.4.1). Catalysed by pyruvate dehydrogenase E1 component: aceE (YQ44_03975), aceE (YQ44_09390).
(2) 2-(alpha-Hydroxyethyl)thiamine diphosphate + Enzyme N6-(lipoyl)lysine <=> [Dihydrolipoyllysine-residue acetyltransferase] S-acetyldihydrolipoyllysine + Thiamin diphosphate (R03270, EC 1.2.4.1). Catalysed by pyruvate dehydrogenase E1 component: aceE.
(3) [Dihydrolipoyllysine-residue acetyltransferase] S-acetyldihydrolipoyllysine <=> Acetyl-CoA + Enzyme N6-(dihydrolipoyl)lysine. Acetyl-CoA + Enzyme N6-(dihydrolipoyl)lysine <=> CoA + [Dihydrolipoyllysine-residue acetyltransferase] S-acetyldihydrolipoyllysine (R02569, EC 2.3.1.12). Catalysed by pyruvate dehydrogenase E2 component (dihydrolipoyllysine-residue acetyltransferase): YQ44_03980.
Alternative to steps 1-3: Pyruvate => Acetyl-CoA. Pyruvate + CoA + NAD+ <=> Acetyl-CoA + CO2 + NADH + H+ (R00209, EC 1.2.1.104). Catalysed by pyruvate dehydrogenase E1 component: aceE; dihydrolipoyl dehydrogenase: YQ44_06450, YQ44_03985, YQ44_27540; pyruvate dehydrogenase E2 component (dihydrolipoyllysine-residue acetyltransferase): YQ44_03980.
(4) Enzyme N6-(dihydrolipoyl)lysine <=> Enzyme N6-(lipoyl)lysine. Enzyme N6-(dihydrolipoyl)lysine + NAD+ <=> Enzyme N6-(lipoyl)lysine + NADH + H+ (R07618, EC 1.8.1.4). Catalysed by dihydrolipoyl dehydrogenase: YQ44_06450, YQ44_03985, YQ44_27540.

Phosphate acetyltransferase-acetate kinase pathway, acetyl-CoA => acetate (module M00579, complete in this genome):
(1) Acetyl-CoA <=> Acetyl phosphate. Acetyl-CoA + Orthophosphate <=> CoA + Acetyl phosphate (R00230, EC 2.3.1.8). Catalysed by phosphate acetyltransferase: YQ44_17850, YQ44_02155.
(2) Acetyl phosphate <=> Acetate. ATP + Acetate <=> ADP + Acetyl phosphate (R00315, EC 2.7.2.1). Catalysed by acetate kinase: YQ44_02160.

CAM (Crassulacean acid metabolism), dark (module M00168, complete in this genome):
(1) Phosphoenolpyruvate + CO2 => Oxaloacetate. Orthophosphate + Oxaloacetate <=> H2O + Phosphoenolpyruvate + CO2 (R00345, EC 4.1.1.31). Catalysed by phosphoenolpyruvate carboxylase: YQ44_18010, YQ44_10920.
(2) Oxaloacetate <=> (S)-Malate. (S)-Malate + NAD+ <=> Oxaloacetate + NADH + H+ (R00342, EC 1.1.1.37). Catalysed by malate dehydrogenase: YQ44_06375.

Further reactions:
(S)-Malate <=> Pyruvate + CO2. (S)-Malate + NADP+ <=> Pyruvate + CO2 + NADPH + H+ (R00216, EC 1.1.1.40). Catalysed by malate dehydrogenase (oxaloacetate-decarboxylating)(NADP+): YQ44_01570.
Pyruvate <=> Phosphoenolpyruvate. ATP + Pyruvate + H2O <=> AMP + Phosphoenolpyruvate + Orthophosphate (R00199, EC 2.7.9.2). Catalysed by pyruvate, water dikinase: YQ44_14640.
Phosphoenolpyruvate => Pyruvate. ATP + Pyruvate <=> ADP + Phosphoenolpyruvate (R00200, EC 2.7.1.40). Catalysed by pyruvate kinase: YQ44_01410, YQ44_10930.
Acetate <=> Acetyl adenylate. ATP + Acetate <=> Diphosphate + Acetyl adenylate (R00316, EC 6.2.1.1). Catalysed by acetyl-CoA synthetase: YQ44_21335.
Acetyl adenylate <=> Acetyl-CoA. Acetyl adenylate + CoA <=> AMP + Acetyl-CoA (R00236, EC 6.2.1.1). Catalysed by acetyl-CoA synthetase: YQ44_21335.
Acetyl-CoA => Acetoacetyl-CoA. 2 Acetyl-CoA <=> CoA + Acetoacetyl-CoA (R00238, EC 2.3.1.9). Catalysed by acetyl-CoA C-acetyltransferase: YQ44_27245, YQ44_11760, YQ44_25990.
Acetyl-CoA => (S)-Malate. (S)-Malate + CoA <=> Acetyl-CoA + H2O + Glyoxylate (R00472, EC 2.3.3.9). Catalysed by malate synthase: YQ44_10415.
Acetate <=> Acetyl-CoA. Succinyl-CoA + Acetate <=> Acetyl-CoA + Succinate (R10343, EC 2.8.3.18). Catalysed by succinyl-CoA:acetate CoA-transferase: YQ44_06335.
Acetyl-CoA => Malonyl-CoA. ATP + Acetyl-CoA + HCO3- <=> ADP + Orthophosphate + Malonyl-CoA (R00742, EC 6.4.1.2). Catalysed by acetyl-CoA carboxylase, biotin carboxylase subunit: YQ44_02475; acetyl-CoA carboxylase carboxyl transferase subunit alpha: YQ44_16865; acetyl-CoA carboxylase carboxyl transferase subunit beta: YQ44_05625; acetyl-CoA carboxylase biotin carboxyl carrier protein: YQ44_02480.
Acetyl-CoA => alpha-Isopropylmalate. alpha-Isopropylmalate + CoA <=> Acetyl-CoA + 3-Methyl-2-oxobutanoic acid + H2O (R01213, EC 2.3.3.13). Catalysed by 2-isopropylmalate synthase: YQ44_07075, YQ44_15935.
(R)-Lactate => Pyruvate. (R)-Lactate + 2 Ferricytochrome c <=> Pyruvate + 2 Ferrocytochrome c + 2 H+ (R00197, EC 1.1.2.4). Catalysed by D-lactate dehydrogenase (cytochrome): YQ44_05190.
(R)-Lactate <=> Pyruvate. (R)-Lactate + NAD+ <=> Pyruvate + NADH + H+ (R00704, EC 1.1.1.28). Catalysed by D-lactate dehydrogenase: YQ44_12760.
Phosphoenolpyruvate => Pyruvate. Nucleoside triphosphate + Pyruvate <=> NDP + Phosphoenolpyruvate (R02320, EC 2.7.1.40). Catalysed by pyruvate kinase: YQ44_01410, YQ44_10930.
Oxaloacetate <=> Phosphoenolpyruvate. GTP + Oxaloacetate <=> GDP + Phosphoenolpyruvate + CO2 (R00431, EC 4.1.1.32). Catalysed by phosphoenolpyruvate carboxykinase (GTP): YQ44_27740.
Oxaloacetate <=> Phosphoenolpyruvate. ITP + Oxaloacetate <=> IDP + Phosphoenolpyruvate + CO2 (R00726, EC 4.1.1.32). Catalysed by phosphoenolpyruvate carboxykinase (GTP): YQ44_27740.
(S)-Malate <=> Fumarate. (S)-Malate <=> Fumarate + H2O (R01082, EC 4.2.1.2). Catalysed by fumarate hydratase, class I: YQ44_21345; fumarate hydratase, class II: YQ44_20525.
(S)-Malate <=> Oxaloacetate. (S)-Malate + FAD <=> Oxaloacetate + FADH2 (R01257, EC 1.1.5.4). Catalysed by malate dehydrogenase (quinone): YQ44_02345.
(S)-Lactate => Pyruvate. (S)-Lactate + 2 Ferricytochrome c <=> Pyruvate + 2 Ferrocytochrome c + 2 H+ (R00196, EC 1.1.2.3). Catalysed by L-lactate dehydrogenase (cytochrome): lldD (YQ44_08635).
Ethanol <=> Acetaldehyde. Ethanol + NADP+ <=> Acetaldehyde + NADPH + H+ (R00746, EC 1.1.1.2). Catalysed by alcohol dehydrogenase (NADP+): YQ44_13090.
Acetaldehyde <=> Acetate. Acetaldehyde + NAD+ + H2O <=> Acetate + NADH + H+ (R00710, EC 1.2.1.3). Catalysed by aldehyde dehydrogenase (NAD+): YQ44_22090.
Acetaldehyde <=> Acetate. Acetaldehyde + NADP+ + H2O <=> Acetate + NADPH + H+ (R00711, EC 1.2.1.-). Catalysed by aldehyde dehydrogenase: YQ44_22265.
Ethanol <=> Acetaldehyde. Ethanol + NAD+ <=> Acetaldehyde + NADH + H+ (R00754, EC 1.1.1.1). Catalysed by S-(hydroxymethyl)glutathione dehydrogenase / alcohol dehydrogenase: YQ44_23070, YQ44_24010.
(R)-S-Lactoylglutathione => (R)-Lactate. (R)-S-Lactoylglutathione + H2O <=> Glutathione + (R)-Lactate (R01736, EC 3.1.2.6). Catalysed by hydroxyacylglutathione hydrolase: YQ44_10420.
(R)-Lactaldehyde <=> Methylglyoxal. (R)-Lactaldehyde + NAD+ <=> Methylglyoxal + NADH + H+ (R02527, EC 1.1.1.79). Catalysed by glyoxylate/hydroxypyruvate reductase: YQ44_27030.
(R)-S-Lactoylglutathione <=> Methylglyoxal. (R)-S-Lactoylglutathione <=> Glutathione + Methylglyoxal (R02530, EC 4.4.1.5). Catalysed by lactoylglutathione lyase: YQ44_01100.
Ethanol <=> Acetaldehyde. Ethanol + 2 Ferricytochrome c <=> 2 Ferrocytochrome c + Acetaldehyde + 2 H+ (R05198, EC 1.1.2.8). Catalysed by alcohol dehydrogenase (cytochrome c): YQ44_22255.
Ethanol => Acetaldehyde. Ethanol + Ubiquinone <=> Acetaldehyde + Ubiquinol (R09479, EC 1.1.5.5). Catalysed by alcohol dehydrogenase (quinone), cytochrome c subunit: YQ44_00080.

Modules complete in this genome:
Phosphate acetyltransferase-acetate kinase pathway, acetyl-CoA => acetate (M00579)
CAM (Crassulacean acid metabolism), dark (M00168)
Pyruvate oxidation, pyruvate => acetyl-CoA (M00307)
